One subsystem of Result_S_aureus_iSB619 (ankueken/SCC), a genome-scale metabolic model of Staphylococcus aureus subsp. aureus N315: 7 reactions and 4 genes.

1. 5-amino-6-(5-phosphoribosylamino)uracil reductase, EC 1.1.1.193
   5-Amino-6-(5'-phosphoribosylamino)uracil + H+ + NADPH → 5-Amino-6-(5'-phosphoribitylamino)uracil + NADP+  (cytosol)
   Genes: (SA1588) and (SA1586)

2. pyrimidine phosphatase, EC 3.1.3.-, 3.1.3.104
   5-Amino-6-(5'-phosphoribitylamino)uracil + H2O → 4-(1-D-Ribitylamino)-5-aminouracil + Phosphate  (cytosol)
   Genes: (SA1588) and (SA1586)

3. riboflavin synthase, EC 2.5.1.9
   4-(1-D-Ribitylamino)-5-aminouracil + 3,4-dihydroxy-2-butanone 4-phosphate → 6,7-Dimethyl-8-(1-D-ribityl)lumazine + 2 H2O + Phosphate  (cytosol)
   Genes: SA1588

4. riboflavin synthase, EC 2.5.1.9
   2 6,7-Dimethyl-8-(1-D-ribityl)lumazine → 4-(1-D-Ribitylamino)-5-aminouracil + Riboflavin  (cytosol)
   Genes: SA1586

5. riboflavin kinase, EC 2.7.1.26
   ATP + Riboflavin → ADP + FMN + H+  (cytosol)
   Genes: SA1115

6. FMN adenylyltransferase, EC 2.7.7.2
   ATP + FMN + H+ → FAD + Diphosphate  (cytosol)
   Genes: SA1115

7. GTP cyclohydrolase II, EC 3.5.4.25
   GTP + 3 H2O → 2,5-Diamino-6-hydroxy-4-(5'-phosphoribosylamino)-pyrimidine + Formate + 2 H+ + Diphosphate  (cytosol)
   Genes: SA1587

Genes: SA1588, SA1586, SA1115, SA1587

Subsystem: Riboflavin Metabolism